Carotenoid biosynthesis in Brucella abortus biovar 1 (strain 9-941)
Subsystem of Path2Models BMID000000141881, a genome-scale metabolic model of Brucella abortus biovar 1 (strain 9-941). It holds 3 reactions and 1 gene.
The model assigns no subsystems; reactions are grouped by the KEGG pathway of their KEGG reaction, so a group may be only a fragment of its pathway. Arrows are two-way because the pipeline did not curate directions.

- 2 Geranylgeranyl diphosphate <-> diphosphate(3-) + (1R,2R,3R)-prephytoene diphosphate in the intracellular. Geranylgeranyl-diphosphate:geranylgeranyl-diphosphate geranylgeranyltransferase (EC 2.5.1.32, 2.5.1.99), encoded by BruAb1_0905. KEGG R02065.
- diphosphate(3-) + 15-cis-phytoene <-> (1R,2R,3R)-prephytoene diphosphate in the intracellular. prephytoene diphosphate:geranylgeranyl-diphosphate geranylgeranyltransferase (EC 2.5.1.32), encoded by BruAb1_0905. KEGG R04218.
- diphosphate(3-) + all-trans-phytoene <-> (1R,2R,3R)-prephytoene diphosphate in the intracellular. prephytoene diphosphate:geranylgeranyl-diphosphate geranylgeranyltransferase (EC 2.5.1.32, 2.5.1.99), encoded by BruAb1_0905. KEGG R07270.